One subsystem of bin69.mdl (vicru93/Community-scale-metabolic-modelling-in-AD), a genome-scale metabolic model of an organism or community that the file does not name: 15 reactions and 26 genes.
The model file names no subsystems; reactions are grouped by the subsystem or pathway that their identifiers have in BiGG, VMH, KEGG or MetaCyc, so a group may be only a fragment of its pathway.

reaction | equation | compartment | EC | gene rule | PMID
ATP:L-aspartate 4-phosphotransferase | ATP + L-Aspartate ⇌ ADP + 4-Phospho-L-aspartate | cytosol | 2.7.2.4 | bin69.fa_assembly.RAST.CDS.1735 | -
L-Aspartate-4-semialdehyde:NADP+ oxidoreductase (phosphorylating) | NADPH + H+ + 4-Phospho-L-aspartate → NADP + Phosphate + L-Aspartate4-semialdehyde | cytosol | 1.2.1.11 | bin69.fa_assembly.RAST.CDS.450_mRNA and bin69.fa_assembly.RAST.CDS.450 | -
L-Homoserine:NAD+ oxidoreductase | NAD + L-Homoserine ⇌ NADH + H+ + L-Aspartate4-semialdehyde | cytosol | 1.1.1.3 | bin69.fa_assembly.RAST.CDS.1735 | -
L-Homoserine:NADP+ oxidoreductase | NADP + L-Homoserine ⇌ NADPH + H+ + L-Aspartate4-semialdehyde | cytosol | 1.1.1.3 | bin69.fa_assembly.RAST.CDS.1735 | -
ATP:L-homoserine O-phosphotransferase | ATP + L-Homoserine → ADP + H+ + O-Phospho-L-homoserine | cytosol | 2.7.1.39 | bin69.fa_assembly.RAST.CDS.1413 | -
O-phospho-L-homoserine phosphate-lyase (adding water;L-threonine-forming) | H2O + O-Phospho-L-homoserine → Phosphate + L-Threonine | cytosol | 4.2.99.2, 4.2.3.1 | bin69.fa_assembly.RAST.CDS.602_mRNA and bin69.fa_assembly.RAST.CDS.1489 and bin69.fa_assembly.RAST.CDS.1489_mRNA and bin69.fa_assembly.RAST.CDS.602 | -
L-threonine acetaldehyde-lyase (glycine-forming) | L-Threonine ⇌ Glycine + Acetaldehyde | cytosol | 4.1.2.5 | bin69.fa_assembly.RAST.CDS.1147_mRNA and bin69.fa_assembly.RAST.CDS.1147 | -
5,10-Methylenetetrahydrofolate:glycine hydroxymethyltransferase | H2O + Glycine + 5-10-Methylenetetrahydrofolate ⇌ L-Serine + Tetrahydrofolate | cytosol | 2.1.2.1 | bin69.fa_assembly.RAST.CDS.1977_mRNA and bin69.fa_assembly.RAST.CDS.1977 | -
L-serine hydro-lyase [adding 1-C-(indol-3-yl)glycerol 3-phosphate; L-tryptophan and glyceraldehyde-3-phosphate-forming] | L-Serine + Indoleglycerol phosphate → H2O + L-Tryptophan + Glyceraldehyde3-phosphate | cytosol | 4.2.1.20 | bin69.fa_assembly.RAST.CDS.33_mRNA and bin69.fa_assembly.RAST.CDS.33 and bin69.fa_assembly.RAST.CDS.32_mRNA and bin69.fa_assembly.RAST.CDS.32 | -
L-Allothreonine acetaldehyde-lyase | L-Allothreonine ⇌ Glycine + Acetaldehyde | cytosol | 4.1.2.5, 4.1.2.49, 4.1.2.48 | bin69.fa_assembly.RAST.CDS.1147_mRNA and bin69.fa_assembly.RAST.CDS.1147 | -
Succinyl-CoA:glycine C-succinyl-transferase(decarboxylating) | Glycine + H+ + Succinyl-CoA → CoA + CO2 + 5-Aminolevulinate | cytosol | 2.3.1.37 | - | -
O-phospho-L-serine phosphohydrolase | H2O + phosphoserine → Phosphate + L-Serine | cytosol | 3.1.3.3 | bin69.fa_assembly.RAST.CDS.1671_mRNA and bin69.fa_assembly.RAST.CDS.1671 and bin69.fa_assembly.RAST.CDS.1413 | -
3-Phospho-D-glycerate:NAD+ 2-oxidoreductase | NAD + 3-Phosphoglycerate ⇌ NADH + H+ + 3-Phosphonooxypyruvate | cytosol | 1.1.1.95 | bin69.fa_assembly.RAST.CDS.555 and bin69.fa_assembly.RAST.CDS.1422_mRNA and bin69.fa_assembly.RAST.CDS.555_mRNA and bin69.fa_assembly.RAST.CDS.1422 | -
3-Phosphoserine:2-oxoglutarate aminotransferase | 2-Oxoglutarate + phosphoserine ⇌ L-Glutamate + 3-Phosphonooxypyruvate | cytosol | 2.6.1.52 | bin69.fa_assembly.RAST.CDS.556 and bin69.fa_assembly.RAST.CDS.556_mRNA | -
choline dehydrogenase | NAD + Choline ⇌ NADH + H+ + Betaine aldehyde | cytosol | 1.1.1.1 | bin69.fa_assembly.RAST.CDS.52 and bin69.fa_assembly.RAST.CDS.52_mRNA | -

Subsystem: Glycine, serine and threonine metabolism